# Cardiolipin Biosynthesis CL(15:1(11Z)/15:1(11Z)/20:1(13Z)/22:1(11Z)) (SMP0011052, PW011910)

Organism: Saccharomyces cerevisiae
Category: Metabolite Pathway / Metabolic

## Summary
The biosynthesis of cardiolipin (CL) begins in the endoplasmic reticulum. Glycerone phosphate interacts with an NADPH resulting in the release of NADP and glycerol 3-phosphate. Glycerol 3-phosphate reacts with glycerol-3-phosphate O-acyltransferase resulting in the release of 1-acyl-sn-glycerol 3-phosphate (lysophosphatidic acid or LysoPA). The resulting compound reacts with an acyl-CoA via lysophosphatidate acyltransferase, resulting in the release of a phosphatidic acid (PA or 1,2-diacyl-sn-glycerol 3-phosphate). Phosphatidic acid is transported to the mitochondrial outer membrane. Once in, it gets transported into the mitochondrial inner membrane. The phosphatidic acid reacts with cytidine triphosphate through a phosphatidate cytidyltransferase resulting in the release of a CDP-diacylglycerol (CDP-DG). The resulting compound reacts with a glycerol 3-phosphate through a CDP-diacylglycerol-glycerol-3-phosphate 3-phosphatidyltransferase resulting in the release of cytidine monophosphate and phosphatidylglycerophosphate (PGP). PGP reacts with phosphatidylglycerophosphatase GEP4 resulting in the release of phosphatidylglycerol (PG). PG reacts with a CDP-DG through a cardiolipin synthase resulting in the release of CL and cytidine monophosphate. Cardiolipin remodelling begins with the removal of an acyl chain to form 1-monolysocardiolipin (1-MLCL) via the lipase Cld1p. This is followed by the enzyme Taz1p transferring an acyl chain from a phospholipid (e.g. phosphatidylcholine) to reform cardiolipin.

## Reactions and transport
1. Hydrogen Ion + Glycerone phosphate + NADPH => NADP + Glycerol 3-phosphate
2. (2E)-Hexadecenoyl-CoA + Glycerol 3-phosphate => Coenzyme A + 1-palmitoylglycerol 3-phosphate; catalyst: Glycerol-3-phosphate O-acyltransferase (GPT2, SCT1)
3. Palmityl-CoA + 1-palmitoylglycerol 3-phosphate => Coenzyme A + PA(15:1(11Z)/15:1(11Z)); catalyst: oleoyl-CoA: lysophosphatidate acyltransferase (LOA1, ALE1, TGL4, SLC1, TGL5)
4. Transport: PA(15:1(11Z)/15:1(11Z)) [Mitochondrial Outer Membrane] => PA(15:1(11Z)/15:1(11Z)) [Inner Membrane]; transporter: Ups1/Mdm35p heterodimer (UPS1, MDM35)
5. Transport: PA(15:1(11Z)/15:1(11Z)) [Endoplasmic Reticulum] => PA(15:1(11Z)/15:1(11Z)) [Mitochondrial Outer Membrane]; transporter: ERMES COMPLEX (MMM1, MDM12, MDM10, MDM34)
6. Cytidine triphosphate + PA(15:1(11Z)/15:1(11Z)) + Hydrogen Ion => CDP-DG(15:1(11Z)/15:1(11Z)) + Pyrophosphate; catalyst: Phosphatidate cytidylyltransferase (CDS1, TAM41); EC 2.7.7.41
7. CDP-DG(15:1(11Z)/15:1(11Z)) + Glycerol 3-phosphate => Cytidine monophosphate + Hydrogen Ion + PGP(15:1(11Z)/15:1(11Z)); catalyst: CDP-diacylglycerol--glycerol-3-phosphate 3-phosphatidyltransferase (PGS1); EC 2.7.8.5
8. Water + PGP(15:1(11Z)/15:1(11Z)) => PG(15:1(11Z)/15:1(11Z)) + Phosphate; catalyst: Phosphatidylglycerophosphatase GEP4, mitochondrial (GEP4); EC 3.1.3.27
9. PG(15:1(11Z)/15:1(11Z)) + CDP-DG(16:0/16:0) => Cytidine monophosphate + Hydrogen Ion + CL(15:1(11Z)/15:1(11Z)/20:1(13Z)/22:1(11Z)); catalyst: Cardiolipin synthase (CMP-forming) (CRD1); EC 2.7.8.41
10. CL(15:1(11Z)/15:1(11Z)/20:1(13Z)/22:1(11Z)) => CL(15:1(11Z)/15:1(11Z)/20:1(13Z)/22:1(11Z)) (the change is not specified)
11. CL(15:1(11Z)/15:1(11Z)/20:1(13Z)/22:1(11Z)) => 1-MLCL(0:0/16:0/16:0/16:0); catalyst: lipase Cldp1 (CENPK1137D_3078)
12. 1-MLCL(0:0/16:0/16:0/16:0) => 2-MLCL(16:0/16:0/16:0/0:0)
13. 2-MLCL(16:0/16:0/16:0/0:0) => 2-MLCL(16:0/16:0/16:0/0:0) (the change is not specified)
14. 2-MLCL(16:0/16:0/16:0/0:0) => CL(15:1(11Z)/15:1(11Z)/20:1(13Z)/22:1(11Z)); catalyst: transacylase Taz1p (CENPK1137D_1833)

## Proteins
Glycerol-3-phosphate O-acyltransferase 2 (GPT2, P36148); Glycerol-3-phosphate O-acyltransferase 1 (SCT1, P32784); acyl-CoA:lyso-phospholipid acyltransferase (ALE1, Q08548); Probable 1-acyl-sn-glycerol-3-phosphate acyltransferase (SLC1, P33333); Lipase 4 (TGL4, P36165); Lysophosphatidic acid:oleoyl-CoA acyltransferase 1 (LOA1, Q06508); Lipase 5 (TGL5, Q12043); CDP-diacylglycerol--glycerol-3-phosphate 3-phosphatidyltransferase (PGS1, P25578); Phosphatidate cytidylyltransferase, mitochondrial (TAM41, P53230); Phosphatidylglycerophosphatase GEP4, mitochondrial (GEP4, P38812); Protein UPS1, mitochondrial (UPS1, Q05776); Mitochondrial distribution and morphology protein 34 (MDM34, P53083); Phosphatidate cytidylyltransferase (CDS1, P38221); Mitochondrial distribution and morphology protein 35 (MDM35, O60200); Maintenance of mitochondrial morphology protein 1 (MMM1, P41800); Mitochondrial distribution and morphology protein 10 (MDM10, P18409); Mitochondrial distribution and morphology protein 12 (MDM12, Q92328); Cardiolipin synthase (CMP-forming) (CRD1, Q07560); lipase Cldp1 (CENPK1137D_3078, N1P9W4); transacylase Taz1p (CENPK1137D_1833, N1NWI7)

## Metabolites
(2E)-Hexadecenoyl-CoA; 1-MLCL(0:0/16:0/16:0/16:0); 1-palmitoylglycerol 3-phosphate; 2-MLCL(16:0/16:0/16:0/0:0); CDP-DG(15:1(11Z)/15:1(11Z)); CDP-DG(16:0/16:0); CL(15:1(11Z)/15:1(11Z)/20:1(13Z)/22:1(11Z)); Coenzyme A; Cytidine monophosphate; Cytidine triphosphate; Glycerol 3-phosphate; Glycerone phosphate; Hydrogen Ion; NADP; NADPH; PA(15:1(11Z)/15:1(11Z)); PG(15:1(11Z)/15:1(11Z)); PGP(15:1(11Z)/15:1(11Z)); Palmityl-CoA; Phosphate; Pyrophosphate; Water

## References
PMID 8196651, PMID 7961476, PMID 15210723, PMID 7476212, PMID 8789261, PMID 9169874, PMID 11544256, PMID 8196765, PMID 24374639, PMID 7608137, PMID 1332308, PMID 8972579, PMID 820316